Galactose metabolism in Bacillus cereus var. anthracis (strain CI)
Subsystem of Path2Models BMID000000140500, a genome-scale metabolic model of Bacillus cereus var. anthracis (strain CI). It holds 16 reactions and 24 genes.
The model assigns no subsystems; reactions are grouped by the KEGG pathway of their KEGG reaction, so a group may be only a fragment of its pathway. Arrows are two-way because the pipeline did not curate directions.

1. alpha-D-Glucose 1-phosphate 1,6-phosphomutase, EC 5.4.2.10, 5.4.2.2, 5.4.2.5, 5.4.2.6, 5.4.2.8
   alpha-D-glucose 6-phosphate(2-) <-> alpha-D-glucose 1-phosphate(2-)  (intracellular)
   Genes: BACI_c49270 or MetaCyc_GHO7_4829_MONOMER

2. UTP:alpha-D-glucose-1-phosphate uridylyltransferase, EC 2.7.7.9
   H(+) + diphosphate(3-) + UDP-D-glucose(2-) <-> H(+) + UTP (3-) + alpha-D-glucose 1-phosphate(2-)  (intracellular)
   Genes: BACI_c49260 or BACI_pCIXO101140 or MetaCyc_GHO7_5507_MONOMER or MetaCyc_GHO7_4828_MONOMER

3. UDP-glucose:alpha-D-galactose-1-phosphate uridylyltransferase, EC 2.7.7.12
   alpha-D-galactose 1-phosphate(2-) + UDP-D-glucose(2-) <-> alpha-D-glucose 1-phosphate(2-) + UDP-alpha-D-galactose  (intracellular)
   Genes: MetaCyc_GHO7_250_MONOMER

4. UDP-glucose 4-epimerase, EC 5.1.3.2
   UDP-D-glucose(2-) <-> UDP-alpha-D-galactose  (intracellular)
   Genes: BACI_c03260 or BACI_c03270 or BACI_c05010 or BACI_c52570 or BACI_c54430 or MetaCyc_GHO7_317_MONOMER or MetaCyc_GHO7_318_MONOMER or MetaCyc_GHO7_485_MONOMER or MetaCyc_GHO7_613_MONOMER or MetaCyc_GHO7_5151_MONOMER or MetaCyc_GHO7_5336_MONOMER

5. UTP:alpha-D-galactose-1-phosphate uridylyltransferase, EC 2.7.7.10
   H(+) + diphosphate(3-) + UDP-alpha-D-galactose <-> H(+) + UTP (3-) + alpha-D-galactose 1-phosphate(2-)  (intracellular)
   Genes: MetaCyc_GHO7_250_MONOMER

6. UTP:D-Tagatose 6-phosphate 1-phosphotransferase, EC 2.7.1.11
   2 H(+) + D-tagatose 1,6-bisphosphate + UDP <-> UTP (3-) + D-tagatofuranose 6-phosphate(2-)  (intracellular)
   Genes: BACI_c45910

7. ATP:D-tagatose-6-phosphate 1-phosphotransferase, EC 2.7.1.11, 2.7.1.144, 2.7.1.145, 2.7.1.56
   H(+) + D-tagatose 1,6-bisphosphate + ADP <-> ATP + D-tagatofuranose 6-phosphate(2-)  (intracellular)
   Genes: BACI_c45910

8. CTP:D-Tagatose 6-phosphate 1-phosphotransferase, EC 2.7.1.11
   2 H(+) + D-tagatose 1,6-bisphosphate + CDP <-> CTP(3-) + D-tagatofuranose 6-phosphate(2-)  (intracellular)
   Genes: BACI_c45910

9. ITP:D-Tagatose 6-phosphate 1-phosphotransferase, EC 2.7.1.11
   2 H(+) + D-tagatose 1,6-bisphosphate + IDP <-> ITP(3-) + D-tagatofuranose 6-phosphate(2-)  (intracellular)
   Genes: BACI_c45910

10. UDP-D-galactopyranose furanomutase, EC 5.4.99.9
   UDP-alpha-D-galactose <-> UDP-alpha-D-galactofuranose  (intracellular)

11. ATP:alpha-D-glucose 6-phosphotransferase, EC 2.7.1.1, 2.7.1.2
   H(+) + alpha-D-glucose 6-phosphate(2-) + ADP <-> ATP + alpha-D-glucose  (intracellular)
   Genes: BACI_c42320

12. alpha-D-Glucose 6-phosphate phosphohydrolase, EC 3.1.3.9
   H2O + alpha-D-glucose 6-phosphate(2-) <-> phosphate + alpha-D-glucose  (intracellular)
   Genes: BACI_c42320

13. Stachyose fructohydrolase, EC 3.2.1.26
   stachyose + H2O <-> beta-D-fructofuranose + manninotriose  (intracellular)
   Genes: BACI_c07860

14. sucrose glucohydrolase, EC 3.2.1.10, 3.2.1.20, 3.2.1.26, 3.2.1.48
   sucrose + H2O <-> beta-D-fructofuranose + D-glucopyranose  (intracellular)
   Genes: BACI_c04200 or BACI_c39770

15. Raffinose fructohydrolase, EC 3.2.1.26
   H2O + raffinose <-> melibiose + beta-D-fructofuranose  (intracellular)
   Genes: BACI_c07860

16. N-acetyl-D-galactosamine 6-phosphate amidohydrolase, EC 3.5.1.25
   H2O + N-acetyl-D-galactosamine 6-phosphate <-> acetate + D-galactosamine 6-phosphate  (intracellular)
   Genes: MetaCyc_GHO7_3944_MONOMER

Genes: BACI_c49270, MetaCyc_GHO7_4829_MONOMER, BACI_c42320, BACI_c49260, BACI_pCIXO101140, MetaCyc_GHO7_5507_MONOMER, MetaCyc_GHO7_4828_MONOMER, BACI_c45910, BACI_c07860, BACI_c04200, BACI_c39770, BACI_c03260, BACI_c03270, BACI_c05010, BACI_c52570, BACI_c54430, MetaCyc_GHO7_317_MONOMER, MetaCyc_GHO7_318_MONOMER, MetaCyc_GHO7_485_MONOMER, MetaCyc_GHO7_613_MONOMER, MetaCyc_GHO7_5151_MONOMER, MetaCyc_GHO7_5336_MONOMER, MetaCyc_GHO7_250_MONOMER, MetaCyc_GHO7_3944_MONOMER